Metabolic pathways - Brachyspira pilosicoli 95/1000 (part 5 of 5)
KEGG pathway bpo01100
Organism: Brachyspira pilosicoli 95/1000 (Prokaryotes > Bacteria > Spirochaetota > Brachyspira)
Projected from a reference pathway through KEGG orthologs, so not all of it need apply to this organism.

[Further reactions]
D-Tagatose 6-phosphate <=> D-Tagatose 1,6-bisphosphate. D-Tagatose 6-phosphate + ATP <=> D-Tagatose 1,6-bisphosphate + ADP (R03236, EC 2.7.1.11). Catalysed by 6-phosphofructokinase 1: pfkA.
D-Tagatose 6-phosphate <=> D-Tagatose 1,6-bisphosphate. CTP + D-Tagatose 6-phosphate <=> CDP + D-Tagatose 1,6-bisphosphate (R03237, EC 2.7.1.11). Catalysed by 6-phosphofructokinase 1: pfkA.
D-Tagatose 6-phosphate <=> D-Tagatose 1,6-bisphosphate. UTP + D-Tagatose 6-phosphate <=> UDP + D-Tagatose 1,6-bisphosphate (R03238, EC 2.7.1.11). Catalysed by 6-phosphofructokinase 1: pfkA.
D-Tagatose 6-phosphate <=> D-Tagatose 1,6-bisphosphate. ITP + D-Tagatose 6-phosphate <=> IDP + D-Tagatose 1,6-bisphosphate (R03239, EC 2.7.1.11). Catalysed by 6-phosphofructokinase 1: pfkA.
myo-Inositol 4-phosphate <=> myo-Inositol. myo-Inositol 4-phosphate + H2O <=> myo-Inositol + Orthophosphate (R01186, EC 3.1.3.25). Catalysed by myo-inositol-1(or 4)-monophosphatase: suhB.
N-Carbamoylputrescine <=> Putrescine. N-Carbamoylputrescine + H2O <=> Putrescine + CO2 + Ammonia (R01152, EC 3.5.1.53). Catalysed by N-carbamoylputrescine amidase: BP951000_1413.
4-Aminobutyraldehyde <=> 4-Aminobutanoate. 4-Aminobutyraldehyde + NADP+ + H2O <=> 4-Aminobutanoate + NADPH + H+ (R01986, EC 1.2.1.3). Catalysed by aldehyde dehydrogenase (NAD+): ywdH.
4-Aminobutyraldehyde <=> 4-Aminobutanoate. 4-Aminobutyraldehyde + NAD+ + H2O <=> 4-Aminobutanoate + NADH + H+ (R02549, EC 1.2.1.3). Catalysed by aldehyde dehydrogenase (NAD+): ywdH.
3,4-Dihydroxymandelaldehyde <=> 3,4-Dihydroxyphenylethyleneglycol. 3,4-Dihydroxyphenylethyleneglycol + NAD+ <=> 3,4-Dihydroxymandelaldehyde + NADH + H+ (R04880, EC 1.1.1.1). Catalysed by alcohol dehydrogenase: BP951000_0786; acetaldehyde dehydrogenase / alcohol dehydrogenase: BP951000_1671.
3'-Phosphoadenylyl sulfate <=> Adenylyl sulfate. 3'-Phosphoadenylyl sulfate + H2O <=> Adenylyl sulfate + Orthophosphate (R00508, EC 3.1.3.7). Catalysed by bifunctional oligoribonuclease and PAP phosphatase NrnA: BP951000_2123.
Lactose <=> alpha-D-Glucose + D-Galactose. Lactose + H2O <=> alpha-D-Glucose + D-Galactose (R01678, EC 3.2.1.23). Catalysed by beta-galactosidase: lacZ (BP951000_0222).
Raffinose <=> Sucrose. Raffinose + H2O <=> D-Galactose + Sucrose (R01103, EC 3.2.1.22). Catalysed by alpha-galactosidase: gla (BP951000_0276).
Raffinose <=> Melibiose. Raffinose + H2O <=> Melibiose + D-Fructose (R02410, EC 3.2.1.26). Catalysed by beta-fructofuranosidase: sacC.
Melibiose <=> D-Glucose. Melibiose + H2O <=> D-Galactose + D-Glucose (R01101, EC 3.2.1.22). Catalysed by alpha-galactosidase: gla.
Stachyose <=> D-Gal alpha 1->6D-Gal alpha 1->6D-Glucose. Stachyose + H2O <=> D-Gal alpha 1->6D-Gal alpha 1->6D-Glucose + D-Fructose (R03635, EC 3.2.1.26). Catalysed by beta-fructofuranosidase: sacC.
D-Gal alpha 1->6D-Gal alpha 1->6D-Glucose <=> D-Galactose. D-Gal alpha 1->6D-Gal alpha 1->6D-Glucose + H2O <=> D-Galactose + Melibiose (R05549, EC 3.2.1.22). Catalysed by alpha-galactosidase: gla.
Raffinose <=> Stachyose. Stachyose + H2O <=> Raffinose + D-Galactose (R03634, EC 3.2.1.22). Catalysed by alpha-galactosidase: gla.
sn-Glycerol 3-phosphate <=> Glycerone phosphate. sn-Glycerol 3-phosphate + NAD+ <=> Glycerone phosphate + NADH + H+ (R00842, EC 1.1.1.94). Catalysed by glycerol-3-phosphate dehydrogenase (NAD(P)+): gspA (BP951000_0337).
sn-Glycerol 3-phosphate <=> Glycerone phosphate. sn-Glycerol 3-phosphate + NADP+ <=> Glycerone phosphate + NADPH + H+ (R00844, EC 1.1.1.94). Catalysed by glycerol-3-phosphate dehydrogenase (NAD(P)+): gspA.
sn-Glycerol 3-phosphate <=> Glycerol. ATP + Glycerol <=> ADP + sn-Glycerol 3-phosphate (R00847, EC 2.7.1.30). Catalysed by glycerol kinase: glpK (BP951000_0800).
sn-Glycerol 3-phosphate <=> Glycerone phosphate. sn-Glycerol 3-phosphate + FAD <=> Glycerone phosphate + FADH2 (R00848, EC 1.1.5.3). Catalysed by glycerol-3-phosphate dehydrogenase: BP951000_0801, BP951000_1696.
sn-Glycerol 3-phosphate <=> 1-Acyl-sn-glycerol 3-phosphate. Acyl phosphate + sn-Glycerol 3-phosphate <=> 1-Acyl-sn-glycerol 3-phosphate + Orthophosphate (R12241, EC 2.3.1.275). Catalysed by acyl phosphate:glycerol-3-phosphate acyltransferase: BP951000_1948.
1,2-Diacyl-sn-glycerol <=> 3-D-Glucosyl-1,2-diacylglycerol. UDP-glucose + 1,2-Diacyl-sn-glycerol <=> UDP + 3-D-Glucosyl-1,2-diacylglycerol (R02689, EC 2.4.1.315). Catalysed by processive 1,2-diacylglycerol beta-glucosyltransferase: murG2 (BP951000_0939).
3-D-Glucosyl-1,2-diacylglycerol <=> Diglucosyldiacylglycerol. 3-D-Glucosyl-1,2-diacylglycerol + UDP-glucose <=> Diglucosyldiacylglycerol + UDP (R04377, EC 2.4.1.315). Catalysed by processive 1,2-diacylglycerol beta-glucosyltransferase: murG2.
N-Acetyl-D-glucosamine 6-phosphate <=> D-Glucosamine 6-phosphate. N-Acetyl-D-glucosamine 6-phosphate + H2O <=> D-Glucosamine 6-phosphate + Acetate (R02059, EC 3.5.1.25). Catalysed by N-acetylglucosamine-6-phosphate deacetylase: nagA (BP951000_0095).
N-Acetyl-D-glucosamine 6-phosphate <=> N-Acetyl-D-mannosamine 6-phosphate (R02087, EC 5.1.3.9). Catalysed by N-acylglucosamine-6-phosphate 2-epimerase: nanE (BP951000_2135).
Ethylene glycol <=> Glycolaldehyde. Ethylene glycol + NAD+ <=> Glycolaldehyde + NADH + H+ (R01781, EC 1.1.1.77). Catalysed by lactaldehyde reductase: adh (BP951000_0138).
Lactosylceramide <=> Globotriaosylceramide. H2O + Globotriaosylceramide <=> D-Galactose + Lactosylceramide (R05961, EC 3.2.1.22). Catalysed by alpha-galactosidase: gla.
CDP-diacylglycerol + Phosphatidylglycerol <=> Cardiolipin. Phosphatidylglycerol + CDP-diacylglycerol <=> Cardiolipin + CMP (R02030, EC 2.7.8.41). Catalysed by cardiolipin synthase (CMP-forming): pgsA (BP951000_0348).
Cardiolipin <=> Phosphatidylglycerol. 2 Phosphatidylglycerol <=> Cardiolipin + Glycerol (R07390, EC 2.7.8.-). Catalysed by cardiolipin synthase A/B: clsD (BP951000_0849).
D-Glucose 6-phosphate <=> D-Glucose. ATP + D-Glucose <=> ADP + D-Glucose 6-phosphate (R00299, EC 2.7.1.2). Catalysed by glucokinase: glcK.
D-Glucose 6-phosphate <=> D-Fructose 6-phosphate (R00771, EC 5.3.1.9). Catalysed by glucose-6-phosphate isomerase: pgi.
Lactosylceramide <=> Glucosylceramide. Lactosylceramide + H2O <=> Glucosylceramide + D-Galactose (R03355, EC 3.2.1.23). Catalysed by beta-galactosidase: lacZ.
Glutathione <=> Cys-Gly. Glutathione + H2O <=> Cys-Gly + L-Glutamate (R00494, EC 3.4.19.13). Catalysed by gamma-glutamyltranspeptidase / glutathione hydrolase: BP951000_0264.
Cys-Gly <=> Glycine + L-Cysteine. Cys-Gly + H2O <=> L-Cysteine + Glycine (R00899, EC 3.4.11.1, 3.4.13.-). Catalysed by leucyl aminopeptidase: BP951000_1123; dipeptidase D: BP951000_1612.
Glutathione <=> (5-L-Glutamyl)-L-amino acid. Glutathione + L-Amino acid <=> Cys-Gly + (5-L-Glutamyl)-L-amino acid (R01262, EC 2.3.2.2). Catalysed by gamma-glutamyltranspeptidase / glutathione hydrolase: BP951000_0264.
R-S-Glutathione <=> R-S-Cysteinylglycine. R-S-Glutathione + H2O <=> R-S-Cysteinylglycine + L-Glutamate (R03916, EC 2.3.2.2). Catalysed by gamma-glutamyltranspeptidase / glutathione hydrolase: BP951000_0264.
R-S-Cysteinylglycine <=> S-Substituted L-cysteine. R-S-Cysteinylglycine + H2O <=> S-Substituted L-cysteine + Glycine (R04951, EC 3.4.11.1, 3.4.13.-). Catalysed by leucyl aminopeptidase: BP951000_1123; dipeptidase D: BP951000_1612.
L-Fucose <=> L-Fuculose (R03163, EC 5.3.1.25, 5.3.1.3). Catalysed by L-fucose/D-arabinose isomerase: BP951000_0132.
L-Fuculose 1-phosphate <=> Glycerone phosphate. L-Fuculose 1-phosphate <=> Glycerone phosphate + (S)-Lactaldehyde (R02262, EC 4.1.2.17). Catalysed by L-fuculose-phosphate aldolase: BP951000_0137.
4-Hydroxy-2-oxoglutarate <=> Glyoxylate. 4-Hydroxy-2-oxoglutarate <=> Pyruvate + Glyoxylate (R00470, EC 4.1.3.42). Catalysed by 2-dehydro-3-deoxyphosphogluconate aldolase / (4S)-4-hydroxy-2-oxoglutarate aldolase: eda.
ITP <=> IMP. ITP + H2O <=> IMP + Diphosphate (R00720, EC 3.6.1.66). Catalysed by XTP/dITP diphosphohydrolase: BP951000_2333; nucleoside triphosphate diphosphatase: mazG.
Ethanol <=> Acetaldehyde. Ethanol + NADP+ <=> Acetaldehyde + NADPH + H+ (R00746, EC 1.1.1.2). Catalysed by alcohol dehydrogenase (NADP+): BP951000_0484, adh (BP951000_0751).
Ethanol <=> Acetaldehyde. Ethanol + NAD+ <=> Acetaldehyde + NADH + H+ (R00754, EC 1.1.1.1). Catalysed by alcohol dehydrogenase: BP951000_0786; acetaldehyde dehydrogenase / alcohol dehydrogenase: BP951000_1671.
Maltose 6'-phosphate <=> D-Glucose 6-phosphate. H2O + Maltose 6'-phosphate <=> D-Glucose + D-Glucose 6-phosphate (R00838, EC 3.2.1.122). Catalysed by maltose-6'-phosphate glucosidase: aglB.
D-Sorbitol <=> D-Fructose. D-Sorbitol + NAD+ <=> D-Fructose + NADH + H+ (R00875, EC 1.1.1.14). Catalysed by L-iditol 2-dehydrogenase: BP951000_0494, srd.
Dolichyl phosphate D-mannose <=> GDP-mannose + Dolichyl phosphate. GDP-mannose + Dolichyl phosphate <=> GDP + Dolichyl phosphate D-mannose (R01009, EC 2.4.1.83). Catalysed by dolichol-phosphate mannosyltransferase: dpm1 (BP951000_1536), dpm1 (BP951000_2221).
D-Ribose <=> D-Ribose 5-phosphate. ATP + D-Ribose <=> ADP + D-Ribose 5-phosphate (R01051, EC 2.7.1.15). Catalysed by ribokinase: rbsK (BP951000_1580).
Butanal <=> Butanoyl-CoA. Butanal + CoA + NAD+ <=> Butanoyl-CoA + NADH + H+ (R01172, EC 1.2.1.10). Catalysed by acetaldehyde dehydrogenase / alcohol dehydrogenase: BP951000_1671.
O-Acetyl-L-homoserine <=> L-Homocysteine. O-Acetyl-L-homoserine + Hydrogen sulfide <=> L-Homocysteine + Acetate (R01287, EC 2.5.1.49). Catalysed by O-acetylhomoserine (thiol)-lyase: BP951000_1734.
Deoxycytidine <=> dCMP. dCMP + H2O <=> Deoxycytidine + Orthophosphate (R01664, EC 3.1.3.5). Catalysed by 5'-nucleotidase: nagD; 5'-nucleotidase / UDP-sugar diphosphatase: ushA.
(R)-S-Lactoylglutathione <=> (R)-Lactate. (R)-S-Lactoylglutathione + H2O <=> Glutathione + (R)-Lactate (R01736, EC 3.1.2.6). Catalysed by hydroxyacylglutathione hydrolase: BP951000_1666.
O-Acetyl-L-homoserine <=> L-Homoserine. Acetyl-CoA + L-Homoserine <=> CoA + O-Acetyl-L-homoserine (R01776, EC 2.3.1.31). Catalysed by homoserine O-acetyltransferase/O-succinyltransferase: metX.
O-Acetyl-L-homoserine <=> L-Homocysteine. O-Acetyl-L-homoserine + Thiosulfate + Thioredoxin + H+ <=> L-Homocysteine + Sulfite + Thioredoxin disulfide + Acetate (R02026). Catalysed by O-acetylhomoserine (thiol)-lyase: BP951000_1734.
Imidazole-4-acetaldehyde <=> Imidazole-4-acetate. Imidazole-4-acetaldehyde + NAD+ + H2O <=> Imidazole-4-acetate + NADH + H+ (R04065, EC 1.2.1.3). Catalysed by aldehyde dehydrogenase (NAD+): ywdH.
Propane-1,2-diol <=> (S)-Lactaldehyde. Propane-1,2-diol + NAD+ <=> (S)-Lactaldehyde + NADH + H+ (R02257, EC 1.1.1.77). Catalysed by lactaldehyde reductase: adh.
Nicotinamide-beta-riboside <=> Nicotinamide. Nicotinamide-beta-riboside + Orthophosphate <=> Nicotinamide + alpha-D-Ribose 1-phosphate (R02294, EC 2.4.2.1). Catalysed by purine-nucleoside phosphorylase: deoD.
Nicotinamide-beta-riboside <=> Nicotinamide D-ribonucleotide. Nicotinamide D-ribonucleotide + H2O <=> Nicotinamide-beta-riboside + Orthophosphate (R02323, EC 3.1.3.5). Catalysed by 5'-nucleotidase: nagD; 5'-nucleotidase / UDP-sugar diphosphatase: ushA.
Nicotinamide D-ribonucleotide <=> NAD+. NAD+ + H2O <=> AMP + Nicotinamide D-ribonucleotide (R00103, EC 3.6.1.9). Catalysed by nucleoside triphosphate diphosphatase: mazG.
Nicotinamide D-ribonucleotide <=> NAD+. ATP + Nicotinamide D-ribonucleotide <=> Diphosphate + NAD+ (R00137, EC 2.7.7.1, 2.7.7.18). Catalysed by nicotinate-nucleotide adenylyltransferase: nadD; HTH-type transcriptional regulator, transcriptional repressor of NAD biosynthesis genes: nadR.
Nicotinamide D-ribonucleotide <=> Nicotinate D-ribonucleotide. Nicotinamide D-ribonucleotide + H2O <=> Nicotinate D-ribonucleotide + Ammonia (R02322, EC 3.5.1.42). Catalysed by nicotinamide-nucleotide amidase: cinA (BP951000_2072).
Nicotinamide-beta-riboside <=> Nicotinamide D-ribonucleotide. ATP + Nicotinamide-beta-riboside <=> ADP + Nicotinamide D-ribonucleotide (R02324, EC 2.7.1.22). Catalysed by HTH-type transcriptional regulator, transcriptional repressor of NAD biosynthesis genes: nadR.
L-Rhamnulose <=> L-Rhamnulose 1-phosphate. ATP + L-Rhamnulose <=> ADP + L-Rhamnulose 1-phosphate (R03014, EC 2.7.1.5). Catalysed by rhamnulokinase: BP951000_0136.
Deoxyuridine <=> dUMP. ATP + Deoxyuridine <=> ADP + dUMP (R02099, EC 2.7.1.21). Catalysed by thymidine kinase: BP951000_1592.
Deoxyuridine <=> dUMP. dUMP + H2O <=> Deoxyuridine + Orthophosphate (R02102, EC 3.1.3.5). Catalysed by 5'-nucleotidase: nagD; 5'-nucleotidase / UDP-sugar diphosphatase: ushA.
Deoxyuridine <=> Uracil. Deoxyuridine + Orthophosphate <=> Uracil + 2-Deoxy-D-ribose 1-phosphate (R02484, EC 2.4.2.3, 2.4.2.1). Catalysed by uridine phosphorylase: udp; purine-nucleoside phosphorylase: deoD.
(R)-S-Lactoylglutathione <=> Methylglyoxal. (R)-S-Lactoylglutathione <=> Glutathione + Methylglyoxal (R02530, EC 4.4.1.5). Catalysed by lactoylglutathione lyase: BP951000_1453.
beta-D-Fructose 6-phosphate <=> alpha-D-Glucose 6-phosphate. alpha-D-Glucose 6-phosphate <=> beta-D-Fructose 6-phosphate (R02740, EC 5.3.1.9). Catalysed by glucose-6-phosphate isomerase: pgi.
2-Deoxy-D-ribose 1-phosphate <=> 2-Deoxy-D-ribose 5-phosphate (R02749, EC 5.4.2.7). Catalysed by phosphopentomutase: deoB.
2-Deoxy-D-ribose 5-phosphate <=> D-Glyceraldehyde 3-phosphate. 2-Deoxy-D-ribose 5-phosphate <=> D-Glyceraldehyde 3-phosphate + Acetaldehyde (R01066, EC 4.1.2.4). Catalysed by deoxyribose-phosphate aldolase: deoC (BP951000_1804).
2-Deoxy-D-ribose 5-phosphate <=> Deoxyribose. 2-Deoxy-D-ribose 5-phosphate + ADP <=> Deoxyribose + ATP (R02750, EC 2.7.1.15). Catalysed by ribokinase: rbsK.
3-Oxoacyl-[acyl-carrier protein] <=> (3R)-3-Hydroxyacyl-[acyl-carrier protein]. (3R)-3-Hydroxyacyl-[acyl-carrier protein] + NADP+ <=> 3-Oxoacyl-[acyl-carrier protein] + NADPH + H+ (R02767, EC 1.1.1.100). Catalysed by 3-oxoacyl-[acyl-carrier protein] reductase: fabG.
(3R)-3-Hydroxyacyl-[acyl-carrier protein] <=> trans-2,3-Dehydroacyl-[acyl-carrier protein]. (3R)-3-Hydroxyacyl-[acyl-carrier protein] <=> trans-2,3-Dehydroacyl-[acyl-carrier protein] + H2O (R10208, EC 4.2.1.59). Catalysed by 3-hydroxyacyl-[acyl-carrier-protein] dehydratase: fabZ.
UDP-N-acetylmuramoyl-L-alanine <=> UDP-N-acetylmuramoyl-L-alanyl-D-glutamate. ATP + UDP-N-acetylmuramoyl-L-alanine + D-Glutamate <=> ADP + Orthophosphate + UDP-N-acetylmuramoyl-L-alanyl-D-glutamate (R02783, EC 6.3.2.9). Catalysed by UDP-N-acetylmuramoylalanine--D-glutamate ligase: BP951000_0006.
UDP-N-acetylmuramoyl-L-alanyl-gamma-D-glutamyl-L-lysine <=> UDPMurNAc(oyl-L-Ala-D-gamma-Glu-L-Lys-D-Ala-D-Ala). ATP + UDP-N-acetylmuramoyl-L-alanyl-gamma-D-glutamyl-L-lysine + D-Alanyl-D-alanine <=> ADP + Orthophosphate + UDPMurNAc(oyl-L-Ala-D-gamma-Glu-L-Lys-D-Ala-D-Ala) (R04573, EC 6.3.2.10). Catalysed by UDP-N-acetylmuramoyl-tripeptide--D-alanyl-D-alanine ligase: murfF.
UDPMurNAc(oyl-L-Ala-D-gamma-Glu-L-Lys-D-Ala-D-Ala) <=> MurAc(oyl-L-Ala-D-gamma-Glu-L-Lys-D-Ala-D-Ala)-diphospho-undecaprenol. UDPMurNAc(oyl-L-Ala-D-gamma-Glu-L-Lys-D-Ala-D-Ala) + di-trans,poly-cis-Undecaprenyl phosphate <=> UMP + MurAc(oyl-L-Ala-D-gamma-Glu-L-Lys-D-Ala-D-Ala)-diphospho-undecaprenol (R05629, EC 2.7.8.13). Catalysed by phospho-N-acetylmuramoyl-pentapeptide-transferase: mraY.
MurAc(oyl-L-Ala-D-gamma-Glu-L-Lys-D-Ala-D-Ala)-diphospho-undecaprenol <=> Undecaprenyl-diphospho-N-acetylmuramoyl-(N-acetylglucosamine)-L-alanyl-gamma-D-glutamyl-L-lysyl-D-alanyl-D-alanine. MurAc(oyl-L-Ala-D-gamma-Glu-L-Lys-D-Ala-D-Ala)-diphospho-undecaprenol + UDP-N-acetyl-alpha-D-glucosamine <=> Undecaprenyl-diphospho-N-acetylmuramoyl-(N-acetylglucosamine)-L-alanyl-gamma-D-glutamyl-L-lysyl-D-alanyl-D-alanine + UDP (R05662, EC 2.4.1.227). Catalysed by UDP-N-acetylglucosamine--N-acetylmuramyl-(pentapeptide) pyrophosphoryl-undecaprenol N-acetylglucosamine transferase: murG.
XTP <=> Xanthosine 5'-phosphate. XTP + H2O <=> Xanthosine 5'-phosphate + Diphosphate (R02720, EC 3.6.1.66). Catalysed by XTP/dITP diphosphohydrolase: BP951000_2333.
Pantetheine <=> Pantetheine 4'-phosphate. ATP + Pantetheine <=> ADP + Pantetheine 4'-phosphate (R02971, EC 2.7.1.33). Catalysed by type III pantothenate kinase: BP951000_0806.
3-Mercaptolactate <=> Mercaptopyruvate. 3-Mercaptolactate + NAD+ <=> Mercaptopyruvate + NADH + H+ (R03104, EC 1.1.1.27). Catalysed by L-lactate dehydrogenase: ldh.
UDP-N-acetylmuramoyl-L-alanine <=> UDP-N-acetylmuramate. ATP + UDP-N-acetylmuramate + L-Alanine <=> ADP + Orthophosphate + UDP-N-acetylmuramoyl-L-alanine (R03193, EC 6.3.2.8). Catalysed by UDP-N-acetylmuramate--alanine ligase: murC (BP951000_2150).
4-Trimethylammoniobutanal <=> 4-Trimethylammoniobutanoate. 4-Trimethylammoniobutanal + NAD+ + H2O <=> 4-Trimethylammoniobutanoate + NADH + H+ (R03283, EC 1.2.1.3). Catalysed by aldehyde dehydrogenase (NAD+): ywdH.
2-Carboxy-2,5-dihydro-5-oxofuran-2-acetate <=> 2-Oxo-2,3-dihydrofuran-5-acetate. 2-Carboxy-2,5-dihydro-5-oxofuran-2-acetate <=> 2-Oxo-2,3-dihydrofuran-5-acetate + CO2 (R03470, EC 4.1.1.44). Catalysed by 4-carboxymuconolactone decarboxylase: pcaC (BP951000_0610).
2',3'-Cyclic AMP <=> 3'-AMP. 2',3'-Cyclic AMP + H2O <=> 3'-AMP (R03537, EC 3.1.4.16). Catalysed by 2',3'-cyclic-nucleotide 2'-phosphodiesterase / 3'-nucleotidase: ushA (BP951000_2028); 2',3'-cyclic-nucleotide 2'-phosphodiesterase: BP951000_0392.
3'-AMP <=> Adenosine. 3'-AMP + H2O <=> Adenosine + Orthophosphate (R01562, EC 3.1.3.6). Catalysed by 2',3'-cyclic-nucleotide 2'-phosphodiesterase / 3'-nucleotidase: ushA.
2',3'-Cyclic UMP <=> 3'-UMP. 2',3'-Cyclic UMP + H2O <=> 3'-UMP (R03538, EC 3.1.4.16). Catalysed by 2',3'-cyclic-nucleotide 2'-phosphodiesterase / 3'-nucleotidase: ushA; 2',3'-cyclic-nucleotide 2'-phosphodiesterase: BP951000_0392.
3'-UMP <=> Uridine. 3'-UMP + H2O <=> Uridine + Orthophosphate (R01877, EC 3.1.3.6). Catalysed by 2',3'-cyclic-nucleotide 2'-phosphodiesterase / 3'-nucleotidase: ushA.
Carbamate <=> Carbamoyl phosphate. ATP + Carbamate <=> ADP + Carbamoyl phosphate (R01395, EC 2.7.2.2, 6.3.5.5). Catalysed by carbamate kinase: arcC; carbamoyl-phosphate synthase large subunit: carB; carbamoyl-phosphate synthase small subunit: carA.
D-Allose 6-phosphate <=> D-Allulose 6-phosphate (R09030, EC 5.3.1.6). Catalysed by ribose 5-phosphate isomerase B: rplB.
Hydrogen selenide <=> Selenophosphoric acid. ATP + Hydrogen selenide + H2O <=> AMP + Selenophosphoric acid + Orthophosphate (R03595, EC 2.7.9.3). Catalysed by selenide, water dikinase: selD (BP951000_1310).
Selenophosphoric acid <=> L-Selenocysteinyl-tRNA(Sec). L-Seryl-tRNA(Sec) + Selenophosphoric acid <=> L-Selenocysteinyl-tRNA(Sec) + Orthophosphate (R08219, EC 2.9.1.1). Catalysed by L-seryl-tRNA(Ser) seleniumtransferase: selA (BP951000_0323).
Glutaminyl-tRNA <=> L-Glutamyl-tRNA(Gln). Glutaminyl-tRNA + L-Glutamate + Orthophosphate + ADP <=> L-Glutamyl-tRNA(Gln) + L-Glutamine + ATP + H2O (R03905, EC 6.3.5.7). Catalysed by aspartyl-tRNA(Asn)/glutamyl-tRNA(Gln) amidotransferase subunit A: gatA (BP951000_1151); aspartyl-tRNA(Asn)/glutamyl-tRNA(Gln) amidotransferase subunit B: gatB (BP951000_1771); aspartyl-tRNA(Asn)/glutamyl-tRNA(Gln) amidotransferase subunit C: gatC (BP951000_1898).
L-Glutamyl-tRNA(Gln) <=> L-Glutamate. ATP + L-Glutamate + tRNA(Gln) <=> AMP + Diphosphate + L-Glutamyl-tRNA(Gln) (R03651, EC 6.1.1.24). Catalysed by nondiscriminating glutamyl-tRNA synthetase: gltX.
2',3'-Cyclic CMP <=> 3'-CMP. 2',3'-Cyclic CMP + H2O <=> 3'-CMP (R03929, EC 3.1.4.16). Catalysed by 2',3'-cyclic-nucleotide 2'-phosphodiesterase / 3'-nucleotidase: ushA; 2',3'-cyclic-nucleotide 2'-phosphodiesterase: BP951000_0392.
3'-CMP <=> Cytidine. 3'-CMP + H2O <=> Cytidine + Orthophosphate (R02370, EC 3.1.3.6). Catalysed by 2',3'-cyclic-nucleotide 2'-phosphodiesterase / 3'-nucleotidase: ushA.
alpha-D-Galactosyl-(1->4)-beta-D-galactosyl-(1->4)-beta-D-glucosyl-(1<->1)-ceramide <=> Lactosylceramide. alpha-D-Galactosyl-(1->4)-beta-D-galactosyl-(1->4)-beta-D-glucosyl-(1<->1)-ceramide + H2O <=> D-Galactose + Lactosylceramide (R03618, EC 3.2.1.22). Catalysed by alpha-galactosidase: gla.
2-Methylbut-2-enoyl-CoA <=> (S)-2-Methylbutanoyl-CoA. (S)-2-Methylbutanoyl-CoA + Acceptor <=> 2-Methylbut-2-enoyl-CoA + Reduced acceptor (R03172, EC 1.3.8.1). Catalysed by butyryl-CoA dehydrogenase: acaD.
GM3 <=> Lactosylceramide. Lactosylceramide + N-Acetylneuraminate <=> GM3 + H2O (R03491, EC 3.2.1.18). Catalysed by sialidase-1: BP951000_0923, BP951000_2022.
5-Hydroxyindoleacetaldehyde <=> 5-Hydroxyindoleacetate. 5-Hydroxyindoleacetaldehyde + NAD+ + H2O <=> 5-Hydroxyindoleacetate + H+ + NADH (R04903, EC 1.2.1.3). Catalysed by aldehyde dehydrogenase (NAD+): ywdH.
L-Selenocystathionine <=> Selenohomocysteine. L-Selenocystathionine + H2O <=> Selenohomocysteine + Ammonia + Pyruvate (R04941, EC 4.4.1.13). Catalysed by cysteine-S-conjugate beta-lyase: BP951000_0440.
Selenohomocysteine <=> L-Selenomethionine. Selenohomocysteine + 5-Methyltetrahydropteroyltri-L-glutamate <=> L-Selenomethionine + Tetrahydropteroyltri-L-glutamate (R09365, EC 2.1.1.13). Catalysed by 5-methyltetrahydrofolate--homocysteine methyltransferase: metH.
L-Selenomethionine <=> Selenomethionyl-tRNA(Met). ATP + L-Selenomethionine + tRNA(Met) <=> AMP + Diphosphate + Selenomethionyl-tRNA(Met) (R04773, EC 6.1.1.10). Catalysed by methionyl-tRNA synthetase: metG (BP951000_0933).
2',3'-Cyclic GMP <=> Guanosine 3'-phosphate. 2',3'-Cyclic GMP + H2O <=> Guanosine 3'-phosphate (R05135, EC 3.1.4.16). Catalysed by 2',3'-cyclic-nucleotide 2'-phosphodiesterase / 3'-nucleotidase: ushA; 2',3'-cyclic-nucleotide 2'-phosphodiesterase: BP951000_0392.
Guanosine 3'-phosphate <=> Guanosine. Guanosine 3'-phosphate + H2O <=> Guanosine + Orthophosphate (R02148, EC 3.1.3.6). Catalysed by 2',3'-cyclic-nucleotide 2'-phosphodiesterase / 3'-nucleotidase: ushA.
trans-3-Chloroacrylic acid <=> trans-3-Chloroallyl aldehyde. trans-3-Chloroallyl aldehyde + H2O <=> trans-3-Chloroacrylic acid + 2 H+ (R05237, EC 1.2.1.3). Catalysed by aldehyde dehydrogenase (NAD+): ywdH.
trans-3-Chloroallyl aldehyde <=> trans-3-Chloro-2-propene-1-ol. trans-3-Chloro-2-propene-1-ol + NAD+ <=> trans-3-Chloroallyl aldehyde + NADH + H+ (R05233, EC 1.1.1.1). Catalysed by alcohol dehydrogenase: BP951000_0786; acetaldehyde dehydrogenase / alcohol dehydrogenase: BP951000_1671.
cis-3-Chloroacrylic acid <=> cis-3-Chloroallyl aldehyde. cis-3-Chloroallyl aldehyde + H2O <=> cis-3-Chloroacrylic acid + 2 H+ (R05238, EC 1.2.1.3). Catalysed by aldehyde dehydrogenase (NAD+): ywdH.
cis-3-Chloroallyl aldehyde <=> cis-3-Chloro-2-propene-1-ol. cis-3-Chloro-2-propene-1-ol + NAD+ <=> cis-3-Chloroallyl aldehyde + NADH + H+ (R05234, EC 1.1.1.1). Catalysed by alcohol dehydrogenase: BP951000_0786; acetaldehyde dehydrogenase / alcohol dehydrogenase: BP951000_1671.
Chloroacetic acid <=> Chloroacetaldehyde. Chloroacetaldehyde + NAD+ + H2O <=> Chloroacetic acid + NADH + H+ (R05286, EC 1.2.1.3). Catalysed by aldehyde dehydrogenase (NAD+): ywdH.
L-Allothreonine <=> Glycine. L-Allothreonine <=> Glycine + Acetaldehyde (R06171, EC 4.1.2.48). Catalysed by threonine aldolase: BP951000_1568.
Propan-2-ol <=> Acetone. Acetone + NADPH + H+ <=> Propan-2-ol + NADP+ (R01550, EC 1.1.1.80). Catalysed by isopropanol dehydrogenase (NADP+): adh (BP951000_1321).
Propan-2-ol <=> Acetone. Propan-2-ol + NAD+ <=> Acetone + NADH + H+ (R10703, EC 1.1.1.-). Catalysed by alcohol dehydrogenase: adh (BP951000_2032).
H. pylori KDO2-lipid IVA <=> Stearoyl-KDO2-lipid IVA. Octadecanoyl-[acyl-carrier protein] + H. pylori KDO2-lipid IVA <=> Stearoyl-KDO2-lipid IVA + Acyl-carrier protein (R12193, EC 2.3.1.-). Catalysed by Kdo2-lipid IVA lauroyltransferase/acyltransferase: lpxL.
Acyl-[acyl-carrier protein] <=> Acyl phosphate. Acyl-[acyl-carrier protein] + Orthophosphate <=> Acyl phosphate + Acyl-carrier protein (R12240, EC 2.3.1.274). Catalysed by phosphate acyltransferase: plsX (BP951000_1944).
Kaempferol <=> Dihydrokaempferol (R13068). Catalysed by flavone/flavonol reductase: wrbA.
Acyl-[acyl-carrier protein] + Malonyl-[acyl-carrier protein] <=> 3-Oxoacyl-[acyl-carrier protein] + CO2 + Acyl-carrier protein (R02768, EC 2.3.1.179). Catalysed by 3-oxoacyl-[acyl-carrier-protein] synthase II: fabF.

[Other genes on the map]
BP951000_0564: ATP synthase F0, A subunit [K02108]
BP951000_0566: putative F0F1 type ATP synthase subunit B [K02109]
BP951000_0565: ATP synthase, subunit C (H(+)-transporting two-sector ATPase) [K02110]
atpA (BP951000_0569): F0F1-ATP synthase, subunit alpha [K02111; EC 7.1.2.2, 7.2.2.1]
atpB (BP951000_0499): F0F1-ATP synthase, subunit beta [K02112; EC 7.1.2.2, 7.2.2.1]
atpH (BP951000_0567): F0F1-type ATP synthase, delta subunit [K02113]
atpH (BP951000_0568): F0F1-type ATP synthase, delta subunit [K02113]
atpC (BP951000_1882): F0F1-ATP synthase, subunit epsilon [K02114]
atpG (BP951000_0572): ATP synthase gamma subunit [K02115]
BP951000_1036: V-type ATP synthase subunit A [K02117; EC 7.1.2.2, 7.2.2.1]
atpB (BP951000_1035): V-type ATP synthase subunit B [K02118]
atpD (BP951000_1034): V-type ATP synthase subunit D [K02120]
atpE (BP951000_1038): V-type ATP synthase subunit E [K02121]
atpI (BP951000_1033): putative V-type ATP synthase subunit I [K02123]
atpK (BP951000_1032): V-type ATP synthase subunit K [K02124]
rbsD (BP951000_0131): transport protein [K02431; EC 5.1.3.29]
nagB (BP951000_0096): putative glucosamine 6 phosphate isomerase [K02564; EC 3.5.99.6]
nagB (BP951000_1530): glucosamine-6-phosphate deaminase [K02564; EC 3.5.99.6]
rfaC2 (BP951000_0118): lipopolysaccharide heptosyltransferase II [K02843; EC 2.4.99.24]
rfaF (BP951000_0475): putative ADP-heptose:LPS heptosyltransferase II [K02843; EC 2.4.99.24]
rfaF (BP951000_0666): ADP-heptose-LPS-heptosyltransferase II [K02843; EC 2.4.99.24]
pbp3 (BP951000_2133): putative penicillin-binding protein 3 [K03587; EC 3.4.16.4]
BP951000_0358: putative penicillin-binding protein 1A [K05366; EC 2.4.99.28, 3.4.16.4]
BP951000_2001: penicillin-binding protein, 1C family [K05367; EC 2.4.99.28]
pbp1 (BP951000_1747): transpeptidase involved in peptidoglycan synthesis penicillin binding protein 2 [K05515; EC 3.4.16.4]
gaa (BP951000_1130): alpha-glucosidase [K15922; EC 3.2.1.199]

[Modules complete in this genome]
Cysteine biosynthesis, serine => cysteine (M00021)
Ornithine biosynthesis, glutamate => ornithine (M00028)
beta-Oxidation, acyl-CoA synthesis (M00086)
CMP-KDO biosynthesis, ribulose-5P => CMP-KDO (M00063)
ADP-LDmanHep biosynthesis, sedoheptulose-7P => ADP-LDmanHep (M00064)
C1-unit interconversion, prokaryotes (M00140)
Citrate cycle, first carbon oxidation, oxaloacetate => 2-oxoglutarate (M00010)
Glycolysis, core module involving three-carbon compounds (M00002)
Gluconeogenesis, oxaloacetate => fructose-6P (M00003)
PRPP biosynthesis, ribose-5P => PRPP (M00005)
Glycolysis (Embden-Meyerhof pathway), glucose => pyruvate (M00001)
Pentose phosphate pathway, non-oxidative phase, fructose-6P => ribose-5P (M00007)
Proline biosynthesis, glutamate => proline (M00015)
Threonine biosynthesis, aspartate => homoserine => threonine (M00018)
Coenzyme A biosynthesis, pantothenate => CoA (M00120)
Galactose degradation, Leloir pathway, galactose => alpha-D-glucose-1P (M00632)
UDP-Gal biosynthesis, Gal => UDP-Gal (M00554)
F-type ATPase, prokaryotes and chloroplasts (M00157)
Phosphate acetyltransferase-acetate kinase pathway, acetyl-CoA => acetate (M00579)
Leucine biosynthesis, 2-oxoisovalerate => 2-oxoisocaproate (M00432)
Fatty acid biosynthesis, elongation (M00083)
CAM (Crassulacean acid metabolism), light (M00169)
Glycogen biosynthesis, glucose-1P => glycogen/starch (M00854)
Thiamine salvage pathway, HMP/HET => TMP (M00899)
GDP-L-Fuc biosynthesis, GDP-Man => GDP-L-Fuc (M01016)
GDP-D-Rha4N biosynthesis, Fru-6P => GDP-D-Rha4N (M01006)
GDP-Man biosynthesis, Fru-6P => GDP-Man (M01000)
Sulfur reduction, sulfur => sulfide (M00986)

[Related pathways]
Glycolysis / Gluconeogenesis; Citrate cycle (TCA cycle); Pentose phosphate pathway; Pentose and glucuronate interconversions; Fructose and mannose metabolism; Galactose metabolism; Ascorbate and aldarate metabolism; Fatty acid biosynthesis; Fatty acid degradation; Steroid biosynthesis; Oxidative phosphorylation; Arginine biosynthesis; Purine metabolism; Pyrimidine metabolism; Alanine, aspartate and glutamate metabolism; Glycine, serine and threonine metabolism; Monobactam biosynthesis; Cysteine and methionine metabolism; Valine, leucine and isoleucine degradation; Valine, leucine and isoleucine biosynthesis; Lysine biosynthesis; Lysine degradation; Arginine and proline metabolism; Carbapenem biosynthesis; Histidine metabolism; Tyrosine metabolism; Phenylalanine metabolism; Benzoate degradation; Tryptophan metabolism; Phenylalanine, tyrosine and tryptophan biosynthesis; Novobiocin biosynthesis; beta-Alanine metabolism; Taurine and hypotaurine metabolism; Selenocompound metabolism; Cyanoamino acid metabolism; D-Amino acid metabolism; Glutathione metabolism; Starch and sucrose metabolism; Other glycan degradation; Amino sugar and nucleotide sugar metabolism; Streptomycin biosynthesis; Lipopolysaccharide biosynthesis; O-Antigen nucleotide sugar biosynthesis; Exopolysaccharide biosynthesis; Peptidoglycan biosynthesis; Teichoic acid biosynthesis; Glycerolipid metabolism; Inositol phosphate metabolism; Glycerophospholipid metabolism; Sphingolipid metabolism; Pyruvate metabolism; Chloroalkane and chloroalkene degradation; Naphthalene degradation; Glyoxylate and dicarboxylate metabolism; Propanoate metabolism; Butanoate metabolism; C5-Branched dibasic acid metabolism; One carbon pool by folate; Methane metabolism; Carbon fixation by Calvin cycle; Other carbon fixation pathways; Thiamine metabolism; Riboflavin metabolism; Vitamin B6 metabolism; Nicotinate and nicotinamide metabolism; Pantothenate and CoA biosynthesis; Biotin metabolism; Folate biosynthesis; Porphyrin metabolism; Terpenoid backbone biosynthesis; Sesquiterpenoid and triterpenoid biosynthesis; Nitrogen metabolism; Sulfur metabolism; Degradation of flavonoids
